One subsystem of AGORA2 Escherichia coli str clone D i2, a genome-scale metabolic model of Escherichia coli str clone D i2, version 2.01: 3 reactions and 2 genes.

- 6,7-dihydrobiopterin + H+ + NADH => NAD+ + 5,6,7,8-tetrahydrobiopterin in the cytosol. 6, 7-Dihydropteridine Reductase (EC 1.5.1.34), encoded by I02_RS03100.
- GTP + H2O => 7,8-dihydroneopterin 3-triphosphate(4-) + Formate + H+ in the cytosol. GTP Cyclohydrolase I (EC 3.5.4.16), encoded by 885276.3.2382_1.peg.
- 6,7-dihydrobiopterin + H+ + NADPH => NADP+ + 5,6,7,8-tetrahydrobiopterin in the cytosol. NADPH:6, 7-Dihydropteridine Oxidoreductase Ec:1.5.1.34, encoded by I02_RS03100.

Subsystem: Tetrahydrobiopterin metabolism